One subsystem of 16bestgem Ectocarpus sp7, a genome-scale metabolic model of Ectocarpus: 6 reactions and 8 genes.

reaction | equation | compartment | EC | gene rule | PMID
ATP:thiamin pyrophosphotransferase | thiamine + ATP => H+ + thiamine diphosphate + AMP | cytosol | - | (Ec_15_000120_1) or (Ec_06_002580_1) or (Ec_15_003460_1) | -
Thiamin hydrolase | H2O + thiamine => H+ + 5-(2-hydroxyethyl)-4-methylthiazole + 4-amino-2-methyl-5-pyrimidinemethanol | cytosol | - | (Ec_06_006870_1) or (Ec_14_000170_1) or (Ec_05_004270_1) or (Ec_00_006530_1) | -
ATP:4-amino-5-hydroxymethyl-2-methylpyrimidine 5-phosphotransferase | ATP + 4-amino-2-methyl-5-pyrimidinemethanol => H+ + ADP + 4-amino-2-methyl-5-(phosphooxymethyl)pyrimidine | cytosol | - | (Ec_06_006870_1) or (Ec_14_000170_1) or (Ec_00_006530_1) | -
ATP:4-amino-2-methyl-5-phosphomethylpyrimidine phosphotransferase | 4-amino-2-methyl-5-(phosphooxymethyl)pyrimidine + ATP => 4-amino-2-methyl-5-(diphosphooxymethyl)pyrimidine + ADP | cytosol | - | (Ec_06_006870_1) or (Ec_14_000170_1) or (Ec_00_006530_1) | -
2-Methyl-4-amino-5-hydroxymethylpyrimidine-diphosphate:4-methyl-5- | 4-methyl-5-(2-phosphooxyethyl)thiazole + 4-amino-2-methyl-5-(diphosphooxymethyl)pyrimidine + H+ => thiamine phosphate + diphosphate | cytosol | - | (Ec_06_006870_1) or (Ec_14_000170_1) | -
ATP:4-methyl-5-(2-hydroxyethyl)-thiazole 2-phosphotransferase | ATP + 5-(2-hydroxyethyl)-4-methylthiazole => H+ + ADP + 4-methyl-5-(2-phosphooxyethyl)thiazole | cytosol | - | Ec_01_008860_1 | -

Genes: Ec_06_006870_1, Ec_14_000170_1, Ec_00_006530_1, Ec_15_000120_1, Ec_06_002580_1, Ec_15_003460_1, Ec_05_004270_1, Ec_01_008860_1

Subsystem: thiamine salvage IV (yeast)